NAD metabolism in Blautia torques ERR1204060
Subsystem of AGORA2 Blautia torques ERR1204060, a genome-scale metabolic model of Blautia torques ERR1204060, version 2.01. It holds 13 reactions and 8 genes.

- L-aspartate + Water + O2 -> Hydrogen peroxide + Ammonium + Oxaloacetate in the cytosol. L-aspartate oxidase (EC 1.4.3.16), encoded by ERR1204060.contigs.RAST.CDS.2707.
- L-aspartate + Fumarate -> proton + Iminoaspartate + Succinate in the cytosol. L-aspartate oxidase (EC 1.4.3.16), no gene assigned.
- Dihydroxyacetone phosphate + Iminoaspartate -> 2 Water + hydrogenphosphate + quinolinate(2-) in the cytosol. quinolinate synthase (EC 4.1.99.-), encoded by ERR1204060.contigs.RAST.CDS.2706.
- L-aspartate + O2 -> Hydrogen peroxide + proton + Iminoaspartate in the cytosol. L-aspartate oxidase (EC 1.4.3.16), encoded by ERR1204060.contigs.RAST.CDS.2707.
- ATP + Nicotinamide adenine dinucleotide -> ADP + proton + Nicotinamide adenine dinucleotide phosphate in the cytosol. NAD Kinase (EC 2.7.1.23), encoded by ERR1204060.contigs.RAST.CDS.1552.
- dTTP + Nicotinamide adenine dinucleotide -> dTDP + proton + Nicotinamide adenine dinucleotide phosphate in the cytosol. NAD kinase (dTTP) (EC 2.7.1.23), encoded by ERR1204060.contigs.RAST.CDS.1552.
- hydrogenphosphate + N-Ribosylnicotinamide <-> proton + Nicotinamide + alpha-D-Ribose 1-phosphate in the cytosol. Purine-Nucleoside Phosphorylase (EC 2.4.2.-, 2.4.2.1), encoded by ERR1204060.contigs.RAST.CDS.464.
- proton + Nicotinate + alpha-D-Ribose 1-phosphate <-> Nicotinate D-ribonucleoside + hydrogenphosphate in the cytosol. nucleotide phosphatase (EC 2.4.2.1), encoded by ERR1204060.contigs.RAST.CDS.464.
- ATP + Deamino-NAD+ + Ammonium -> AMP + proton + Nicotinamide adenine dinucleotide + Diphosphate in the cytosol. NAD synthase (nh3) (EC 6.3.1.5, 6.3.5.1), encoded by ERR1204060.contigs.RAST.CDS.290.
- ATP + Deamino-NAD+ + L-glutamine + Water -> AMP + L-glutamate + proton + Nicotinamide adenine dinucleotide + Diphosphate in the cytosol. NAD Synthase (Glutamine-Hydrolysing) (EC 6.3.5.1), encoded by ERR1204060.contigs.RAST.CDS.290.
- proton + Nicotinate + 5-Phospho-alpha-D-ribose 1-diphosphate -> Nicotinate D-ribonucleotide + Diphosphate in the cytosol. NAPRTase (EC 2.4.2.11), encoded by ERR1204060.contigs.RAST.CDS.2028.
- ATP + proton + Nicotinate D-ribonucleotide -> Deamino-NAD+ + Diphosphate in the cytosol. Nicotinate-Nucleotide Adenylyltransferase (EC 2.7.7.1, 2.7.7.18), encoded by ERR1204060.contigs.RAST.CDS.2769.
- 5,6-Dimethylbenzimidazole + Nicotinate D-ribonucleotide -> N1-(5-Phospho-alpha-D-ribosyl)-5,6-dimethylbenzimidazole + proton + Nicotinate in the cytosol. Nicotinate-nucleotide dimethylbenzimidazole phosphoribosyltransferase (EC 2.4.2.21), encoded by ERR1204060.contigs.RAST.CDS.2276.